Lactobacillus plantarum strain GB-LP1 (Tjmoutinho/Lactobacillus): Starch and sucrose metabolism
Organism: Lactiplantibacillus plantarum
8 reactions and 11 genes.
The model file names no subsystems; reactions are grouped by the subsystem or pathway that their identifiers have in BiGG, VMH, KEGG or MetaCyc, so a group may be only a fragment of its pathway.

1. ATP:alpha-D-glucose-1-phosphate adenylyltransferase (rxn00695_c), EC 2.7.7.27
   ATP + Glucose-1-phosphate ⇌ PPi + ADPglucose  (cytosol)
   Genes: 1590_._551_._peg_._19 and 1590_._551_._peg_._20

2. alpha,alpha-Trehalose:orthophosphate beta-D-glucosyltransferase (rxn01966_c), EC 2.4.1.64
   Phosphate + TRHL ⇌ D-Glucose + beta-D-Glucose 1-phosphate  (cytosol)
   Genes: 1590_._551_._peg_._1414 or 1590_._551_._peg_._155

3. Maltose:phosphate 1-beta-D-glucosyltransferase (rxn01132_c), EC 2.4.1.8
   Phosphate + Maltose ⇌ D-Glucose + beta-D-Glucose 1-phosphate  (cytosol)
   Genes: 1590_._551_._peg_._1414 or 1590_._551_._peg_._155

4. alpha,alpha-Trehalose-6-phosphate phosphoglucohydrolase (rxn00606_c), EC 3.2.1.122, 3.2.1.93
   H2O + Trehalose 6-phosphate ⇌ D-Glucose + D-glucose-6-phosphate  (cytosol)
   Genes: 1590_._551_._peg_._222

5. Maltodextrin glucosidase (maltotriose) (rxn05746_c), EC 2.4.1.8, 3.2.1.20
   H2O + Amylotriose ⇌ D-Glucose + Maltose  (cytosol)
   Genes: 1590_._551_._peg_._147 or 1590_._551_._peg_._163 or 1590_._551_._peg_._166

6. maltose glucohydrolase (rxn00022_c), EC 3.2.1.20
   H2O + Maltose → 2 D-Glucose  (cytosol)
   Genes: 1590_._551_._peg_._147 or 1590_._551_._peg_._163 or 1590_._551_._peg_._166

7. beta-D-Glucose 1-phosphate 1,6-phosphomutase (rxn01967_c), EC 5.4.2.6
   beta-D-Glucose 1-phosphate ⇌ beta-D-Glucose 6-phosphate  (cytosol)
   Genes: (1590_._551_._peg_._26 or 1590_._551_._peg_._56) or (1590_._551_._peg_._26 or 1590_._551_._peg_._56)

8. 3-phospho-D-glyceroyl-phosphate:alpha-D-glucose-1-phosphate 6-phosphotransferase (rxn01215_c), EC 2.7.1.106
   H+ + Glucose-1-phosphate + 1,3-Bisphospho-D-glycerate ⇌ 3-Phosphoglycerate + alpha-D-glucose-1,6-biphosphate  (cytosol)
   Genes: 1590_._551_._peg_._1565